Glycine, serine, alanine, and threonine metabolism in Staphylococcus saprophyticus subsp saprophyticus ATCC 15305
Subsystem of AGORA2 Staphylococcus saprophyticus subsp saprophyticus ATCC 15305, a genome-scale metabolic model of Staphylococcus saprophyticus subsp saprophyticus ATCC 15305, version 2.01. It holds 23 reactions and 27 genes.

1. aspartate kinase, irreversible
   L-aspartate + ATP → 4-Phospho-L-aspartate + ADP  (cytosol)
   Genes: 342451.11.1361.peg or 342451.11.1443.peg

2. aspartate-semialdehyde dehydrogenase, EC 1.2.1.11
   L-Aspartate 4-semialdehyde + Nicotinamide adenine dinucleotide phosphate + hydrogenphosphate ⇌ 4-Phospho-L-aspartate + proton + Nicotinamide adenine dinucleotide phosphate - reduced  (cytosol)
   Genes: 342451.11.1360_2.peg

3. choline dehydrogenase, EC 1.1.1.-, 1.1.1.1
   Choline + Nicotinamide adenine dinucleotide → betaine aldehyde + proton + Nicotinamide adenine dinucleotide - reduced  (cytosol)
   Genes: g.966.peg.1853 or (g.966.peg.1188 or g.966.peg.240)

4. betaine-aldehyde dehydrogenase, EC 1.2.1.8
   betaine aldehyde + Water + Nicotinamide adenine dinucleotide → glycine betaine + 2 proton + Nicotinamide adenine dinucleotide - reduced  (cytosol)
   Genes: g.966.peg.1258

5. betaine-aldehyde dehydrogenase, EC 1.2.1.8
   betaine aldehyde + Water + Nicotinamide adenine dinucleotide phosphate → glycine betaine + 2 proton + Nicotinamide adenine dinucleotide phosphate - reduced  (cytosol)
   Genes: g.966.peg.1258

6. glycerate dehydrogenase, EC 1.1.1.29
   proton + 3-hydroxypyruvate + Nicotinamide adenine dinucleotide - reduced ⇌ D-glycerate + Nicotinamide adenine dinucleotide  (cytosol)
   Genes: (g.966.peg.277 or g.966.peg.2207) or (g.966.peg.277 or g.966.peg.2207) or (g.966.peg.2207 or g.966.peg.277)

7. Glycerate dehydrogenase (NADP), EC 1.1.1.79, 1.1.1.81
   proton + 3-hydroxypyruvate + Nicotinamide adenine dinucleotide phosphate - reduced ⇌ D-glycerate + Nicotinamide adenine dinucleotide phosphate  (cytosol)
   Genes: (g.966.peg.277 or g.966.peg.2207) or (g.966.peg.2207 or g.966.peg.277)

8. homoserine dehydrogenase (NADH), EC 1.1.1.3
   L-homoserine + Nicotinamide adenine dinucleotide ⇌ L-Aspartate 4-semialdehyde + proton + Nicotinamide adenine dinucleotide - reduced  (cytosol)
   Genes: 342451.11.1442.peg

9. homoserine dehydrogenase (NADPH), EC 1.1.1.3
   L-homoserine + Nicotinamide adenine dinucleotide phosphate ⇌ L-Aspartate 4-semialdehyde + proton + Nicotinamide adenine dinucleotide phosphate - reduced  (cytosol)
   Genes: 342451.11.1442.peg

10. homoserine kinase, EC 2.7.1.39
   ATP + L-homoserine → ADP + proton + O-phosphonato-L-homoserine(2-)  (cytosol)
   Genes: 342451.11.1440_6.peg

11. Threonine Synthase, EC 4.2.3.1
   Water + O-phosphonato-L-homoserine(2-) → hydrogenphosphate + L-threonine  (cytosol)
   Genes: 342451.11.1441.peg

12. L-threonine dehydrogenase, EC 1.1.1.103
   Nicotinamide adenine dinucleotide + L-threonine → L-2-amino-3-oxobutanoic acid + proton + Nicotinamide adenine dinucleotide - reduced  (cytosol)
   Genes: 342451.11.2155.peg

13. L-Threonine Deaminase, EC 4.3.1.19
   L-threonine → 2-Oxobutanoate + Ammonium  (cytosol)
   Genes: 342451.11.819_3.peg

14. 3-Phospho-D-glycerateNAD+ 2-oxidoreductase, EC 1.1.1.95
   3-Phospho-D-glycerate + Nicotinamide adenine dinucleotide ⇌ 3-phosphonatooxypyruvate(3-) + proton + Nicotinamide adenine dinucleotide - reduced  (cytosol)
   Genes: 342451.11.1038.peg or 342451.11.1388.peg

15. Phosphoserine Transaminase, EC 2.6.1.52
   3-phosphonatooxypyruvate(3-) + L-glutamate → 2-Oxoglutarate + O-Phospho-L-serine  (cytosol)
   Genes: 342451.11.1039_3.peg

16. Phosphoserine Phosphatase (L-Serine), EC 3.1.3.3
   Water + O-Phospho-L-serine → hydrogenphosphate + L-serine  (cytosol)
   Genes: 342451.11.1037_4.peg

17. L-Serine hydro-lyase (adding homocysteine)
   Hydrogen sulfide + L-serine → L-cysteine + Water  (cytosol)
   Genes: g.966.peg.1544

18. Glycine Hydroxymethyltransferase, Reversible, EC 2.1.2.1
   L-serine + 5,6,7,8-Tetrahydrofolate ⇌ Glycine + Water + 5,10-Methylenetetrahydrofolate  (cytosol)
   Genes: 342451.11.773.peg

19. glycine-cleavage complex, EC 1.4.4.2
   Glycine + proton + Lipoylprotein → S-Aminomethyldihydrolipoylprotein + Carbon dioxide  (cytosol)
   Genes: g.966.peg.815 or g.966.peg.161

20. glycine cleavage complex, EC 2.1.2.10
   S-Aminomethyldihydrolipoylprotein + 5,6,7,8-Tetrahydrofolate → Dihydrolipolprotein + 5,10-Methylenetetrahydrofolate + Ammonium  (cytosol)
   Genes: (g.966.peg.963 and g.966.peg.609) or g.966.peg.885

21. glycine-cleavage complex, EC 1.8.1.4
   Dihydrolipolprotein + Nicotinamide adenine dinucleotide → proton + Lipoylprotein + Nicotinamide adenine dinucleotide - reduced  (cytosol)
   Genes: (unknown gene and g.966.peg.609) or (g.966.peg.161 and g.966.peg.815 and g.966.peg.609)

22. glycine C-acetyltransferase irreversible
   Acetyl-CoA + Glycine → L-2-amino-3-oxobutanoic acid + Coenzyme A  (cytosol)
   Genes: 342451.11.2196_4.peg

23. d_Serine deaminase, EC 4.3.1.18
   D-serine → Ammonium + Pyruvate  (cytosol)
   Genes: g.966.peg.1932

Genes: 342451.11.1360_2.peg, 342451.11.1361.peg, 342451.11.1443.peg, g.966.peg.1258, g.966.peg.1853, g.966.peg.1188, g.966.peg.240, g.966.peg.1544, g.966.peg.815, g.966.peg.161, g.966.peg.963, g.966.peg.609, g.966.peg.885, 342451.11.773.peg, 342451.11.2196_4.peg, g.966.peg.277, g.966.peg.2207, 342451.11.1442.peg, 342451.11.1440_6.peg, 342451.11.1038.peg, 342451.11.1388.peg, 342451.11.1039_3.peg, 342451.11.1037_4.peg, g.966.peg.1932, 342451.11.2155.peg, 342451.11.819_3.peg, 342451.11.1441.peg